AGORA2 Enterococcus faecalis TX0309A: Purine catabolism
Organism: Enterococcus faecalis TX0309A
23 reactions and 32 genes.

1. 5aizc decarboxylase (5AIZCDC), EC 4.1.1.21
   5-amino-1-(5-phospho-D-ribosyl)imidazole-4-carboxylate + H+ => 5-amino-1-(5-phospho-D-ribosyl)imidazole + CO2  (cytosol)
   Genes: (HMPREF9506_RS15015 and (HMPREF9506_RS15020 or HMPREF9506_RS17465)) or (HMPREF9506_RS17465 or HMPREF9506_RS15020) or HMPREF9506_RS15015 or WP_002399758.1

2. 5-Hydroxyisourate amidohydrolase (5HISAH)
   5-Hydroxyisourate + H2O <=> 5-Hydroxy-2-oxo-4-ureido-2,5-dihydro-1H-imidazole-5-carboxylate + H+  (cytosol)
   Genes: HMPREF9506_RS15345 or WP_002357412.1

3. 2-oxo-4-hydroxy-4-carboxy-5-ureidoimidazoline decarboxylase (ALLTNS), EC 4.1.1.97
   5-Hydroxy-2-oxo-4-ureido-2,5-dihydro-1H-imidazole-5-carboxylate + H+ => Allantoin + CO2  (cytosol)
   Genes: WP_002355939.1

4. allantoinase (ALLTN), EC 3.5.2.5
   Allantoin + H2O => allantoate + H+  (cytosol)
   Genes: HMPREF9506_RS13110

5. Adenosine Deaminase (ADA), EC 3.5.4.4
   Adenosine + H2O + H+ => Inosine + Ammonium  (cytosol)
   Genes: HMPREF9506_RS08400 or WP_002387501.1

6. Purine-Nucleoside Phosphorylase (Inosine) (PUNP5), EC 2.4.2.1, 2.4.2.15
   Inosine + phosphate <=> Hypoxanthine + alpha-D-Ribose 1-phosphate  (cytosol)
   Genes: (HMPREF9506_RS08340 or HMPREF9506_RS08335) or (WP_002356180.1 or WP_002359338.1)

7. Purine-Nucleoside Phosphorylase (Deoxyinosine) (PUNP6), EC 2.4.2.1, 2.4.2.4
   Deoxyinosine + phosphate <=> 2-Deoxy-D-ribose 1-phosphate + Hypoxanthine  (cytosol)
   Genes: (HMPREF9506_RS08335 or HMPREF9506_RS08340) or (WP_002356180.1 or WP_002359338.1)

8. Purine-Nucleoside Phosphorylase (Deoxyadenosine) (PUNP2), EC 2.4.2.1
   2-deoxyadenosine + phosphate <=> 2-Deoxy-D-ribose 1-phosphate + Adenine  (cytosol)
   Genes: (HMPREF9506_RS08335 or HMPREF9506_RS08340) or (WP_002356180.1 or WP_002359338.1)

9. Purine-Nucleoside Phosphorylase (Deoxyguanosine) (PUNP4), EC 2.4.2.1, 2.4.2.4
   Deoxyguanosine + phosphate <=> 2-Deoxy-D-ribose 1-phosphate + Guanine  (cytosol)
   Genes: (HMPREF9506_RS08340 or HMPREF9506_RS08335) or (WP_002356180.1 or WP_002359338.1)

10. Guanine Deaminase (GUAD), EC 3.5.4.3
   Guanine + H2O + H+ => Ammonium + Xanthine  (cytosol)
   Genes: WP_002379675.1 or (WP_002387501.1 or HMPREF9506_RS08400)

11. Xanthine hydrolysis (XNTHNH)
   H2O + Xanthine <=> 5-Ureido-4-imidazole carboxylate + H+  (cytosol)
   Genes: HMPREF9506_RS13175 or HMPREF9506_RS10805 or WP_002399743.1

12. 5-Ureido-4-imidazole carboxylate hydrolase (UICH)
   5-Ureido-4-imidazole carboxylate + H2O + 2 H+ <=> 4-Amino-5-imidazolecarboxylic acid + CO2 + Ammonium  (cytosol)
   Genes: HMPREF9506_RS11605 or WP_002363185.1

13. xanthine phosphoribosyltransferase (XPPT), EC 2.4.2.22, 2.4.2.8
   5-Phospho-alpha-D-ribose 1-diphosphate + Xanthine => Diphosphate + Xanthosine 5-phosphate  (cytosol)
   Genes: (HMPREF9506_RS07975 or WP_002356260.1) or (WP_002356804.1 or HMPREF9506_RS17480)

14. Xanthine:NAD+ Oxidoreductase (r0502), EC 1.17.1.4
   H2O + NAD+ + Xanthine => H+ + NADH + Urate  (cytosol)
   Genes: unknown gene and HMPREF9506_RS13795 and HMPREF9506_RS13795

15. Urate-3-ribonucleoside:orthophosphate D-ribosyltransferase (URNRT)
   phosphate + Urate-3-ribonucleoside <=> alpha-D-Ribose 1-phosphate + Urate  (cytosol)
   Genes: HMPREF9506_RS08390 or WP_002356165.1

16. Purine nucleoside:orthophosphate ribosyltransferase (PNSDOPRT)
   Nebularine + phosphate <=> Purine + alpha-D-Ribose 1-phosphate  (cytosol)
   Genes: WP_002356180.1 or WP_002359338.1

17. Purine-Nucleoside Phosphorylase (Guanosine) (PUNP3), EC 2.4.2.1, 2.4.2.15
   Guanosine + phosphate <=> Guanine + alpha-D-Ribose 1-phosphate  (cytosol)
   Genes: (HMPREF9506_RS08335 or HMPREF9506_RS08340) or (WP_002356180.1 or WP_002359338.1)

18. adenosine hydrolase (ADNUC), EC 3.2.2.8
   Adenosine + H2O => Adenine + D-ribose  (cytosol)
   Genes: WP_002379714.1 or HMPREF9506_RS09460

19. N-Formiminoglycine hydroxylase (FGLYH)
   N-Formimidoylglycine <=> 4-Imidazolone + H2O + H+  (cytosol)
   Genes: WP_002399743.1 or HMPREF9506_RS10805 or HMPREF9506_RS13175

20. 5-Nucleotidase (IMP) (NTD11), EC 3.1.3.5, 3.1.3.99
   H2O + IMP => Inosine + phosphate  (cytosol)
   Genes: WP_002399507.1 or HMPREF9506_RS08900

21. Ureidoglycine aminohydrolase (URDGLYAH), EC 3.5.3.26
   H2O + Ureidoglycine <=> Ammonium + (-)-Ureidoglycolate  (cytosol)
   Genes: HMPREF9506_RS11605 or WP_002363185.1

22. ureidoglycolate dehydrogenase (URDGLYCD), EC 1.1.1.154
   NAD+ + (-)-Ureidoglycolate => H+ + NADH + Oxalureate  (cytosol)
   Genes: WP_010706746.1 or WP_010706746.1

23. (S)-urdglyc[c]:nad[c]P+ oxidoreductase (URDGLYCR), EC 1.1.1.154
   NADP+ + (-)-Ureidoglycolate <=> H+ + NADPH + Oxalureate  (cytosol)
   Genes: WP_010706746.1 or WP_010706746.1

Genes: HMPREF9506_RS15015, HMPREF9506_RS15020, HMPREF9506_RS17465, WP_002399758.1, HMPREF9506_RS15345, WP_002357412.1, HMPREF9506_RS08400, WP_002387501.1, WP_002379714.1, HMPREF9506_RS09460, HMPREF9506_RS13110, WP_002355939.1, WP_002399743.1, HMPREF9506_RS10805, HMPREF9506_RS13175, WP_002379675.1, WP_002399507.1, HMPREF9506_RS08900, WP_002356180.1, WP_002359338.1, HMPREF9506_RS08335, HMPREF9506_RS08340, HMPREF9506_RS11605, WP_002363185.1, WP_010706746.1, HMPREF9506_RS08390, WP_002356165.1, HMPREF9506_RS07975, WP_002356260.1, WP_002356804.1, HMPREF9506_RS17480, HMPREF9506_RS13795